NCI_H322M_Zielinski_2017_core (PhysiCelldFBA/dfba_sbml_models): Transport, extracellular
Organism: Homo sapiens
38 reactions and 52 genes.
The model file names no subsystems; reactions are grouped by the subsystem or pathway that their identifiers have in BiGG, VMH, KEGG or MetaCyc, so a group may be only a fragment of its pathway.

1. L-alanine reversible transport via proton symport (ALAt2r)
   L-Alanine [extracellular space] + H+ [extracellular space] ⇌ L-Alanine [cytosol] + H+ [cytosol]
   Genes: SLC36A1

2. L-arginine transport in via sodium symport (ARGt4)
   L-Arginine [extracellular space] + Sodium [extracellular space] ⇌ L-Arginine [cytosol] + Sodium [cytosol]
   Genes: SLC6A14

3. L-asparagine transport in via sodium symport (ASNt4)
   L-Asparagine [extracellular space] + Sodium [extracellular space] ⇌ L-Asparagine [cytosol] + Sodium [cytosol]
   Genes: SLC6A14 or SLC38A4 or SLC38A2 or SLC38A1

4. choline, sodium cotransport (CHOLt4)
   Choline [extracellular space] + Sodium [extracellular space] ⇌ Choline [cytosol] + Sodium [cytosol]
   Genes: SLC5A7

5. citrate transport via sodium symport (CITt4_2)
   Citrate [extracellular space] + 2 Sodium [extracellular space] ⇌ Citrate [cytosol] + 2 Sodium [cytosol]
   Genes: SLC13A2

6. CO2 transporter via diffusion (CO2t)
   CO2 [extracellular space] ⇌ CO2 [cytosol]

7. L-glutamine reversible transport via sodium symport (GLNt4)
   L-Glutamine [extracellular space] + Sodium [extracellular space] → L-Glutamine [cytosol] + Sodium [cytosol]
   Genes: SLC6A14 or SLC38A4 or SLC38A2 or SLC38A1

8. glycine reversible transport via proton symport (GLYt2r)
   Glycine [extracellular space] + H+ [extracellular space] ⇌ Glycine [cytosol] + H+ [cytosol]
   Genes: SLC36A1

9. glycine transport via sodium symport (GLYt4)
   Glycine [extracellular space] + Sodium [extracellular space] → Glycine [cytosol] + Sodium [cytosol]
   Genes: SLC6A14 or SLC38A4 or SLC38A2 or SLC38A1

10. H2O transport via diffusion (H2Ot)
   H2O [extracellular space] ⇌ H2O [cytosol]
   Genes: SLC5A1

11. L-isoleucine transport in via sodium symport (ILEt4)
   L-Isoleucine [extracellular space] + Sodium [extracellular space] → L-Isoleucine [cytosol] + Sodium [cytosol]
   Genes: SLC6A14

12. L-lactate reversible transport via proton symport (L_LACt2r)
   H+ [extracellular space] + L-Lactate [extracellular space] ⇌ H+ [cytosol] + L-Lactate [cytosol]
   Genes: SLC16A1 or SLC16A7 or SLC16A8 or SLC16A3

13. L-leucine transport in via sodium symport (LEUt4)
   L-Leucine [extracellular space] + Sodium [extracellular space] → L-Leucine [cytosol] + Sodium [cytosol]
   Genes: SLC6A14 or SLC3A2 or SLC38A4 or SLC38A1 or SLC7A1 or SLC7A2 or SLC7A3

14. L-lysine transport in via sodium symport (LYSt4)
   L-Lysine [extracellular space] + Sodium [extracellular space] → L-Lysine [cytosol] + Sodium [cytosol]
   Genes: SLC6A14 or SLC22A5

15. sodium transport (uniport) (NAt)
   Sodium [extracellular space] → Sodium [cytosol]
   Genes: SLC5A3 or SLC5A5 or SLC5A1

16. sodium proton antiporter (H:NA is 1:1) (NAt3_1)
   Sodium [cytosol] + H+ [extracellular space] ⇌ H+ [cytosol] + Sodium [extracellular space]
   Genes: SLC9A2 or SLC9A3 or SLC9A4 or SLC9A5 or SLC9A1

17. Na+-K+-Cl- cotransport (NH4+) (NKCC2t)
   2 Chloride [extracellular space] + Sodium [extracellular space] + Ammonium [extracellular space] ⇌ 2 Chloride [cytosol] + Sodium [cytosol] + Ammonium [cytosol]
   Genes: SLC12A1 or SLC12A2

18. K+-Cl- cotransport (KCCt)
   Chloride [extracellular space] + potassium [extracellular space] ⇌ Chloride [cytosol] + potassium [cytosol]
   Genes: SLC12A5 or SLC12A4 or SLC12A6 or SLC12A7

19. Na+-K+-Cl- cotransport (NKCCt)
   2 Chloride [extracellular space] + potassium [extracellular space] + Sodium [extracellular space] ⇌ 2 Chloride [cytosol] + potassium [cytosol] + Sodium [cytosol]
   Genes: SLC12A1 or SLC12A2

20. L-aspartate transport via Na, H symport and K antiport (ASPt6)
   potassium [cytosol] + L-Aspartate [extracellular space] + H+ [extracellular space] + 3 Sodium [extracellular space] → L-Aspartate [cytosol] + H+ [cytosol] + 3 Sodium [cytosol] + potassium [extracellular space]
   Genes: SLC1A1 or SLC1A2 or SLC1A3 or SLC1A6 or SLC1A7

21. Diffusion of aspartate into blood (ASPte)
   L-Aspartate [cytosol] → L-Aspartate [extracellular space]

22. Na+/K+ exchanging ATPase (NaKt), EC 3.6.3.9
   ATP [cytosol] + H2O [cytosol] + Sodium [cytosol] + potassium [extracellular space] → ADP [cytosol] + H+ [cytosol] + potassium [cytosol] + Phosphate [cytosol] + Sodium [extracellular space]
   Genes: (ATP1B1 and ATP1A3) or (ATP1A2 and ATP1B4) or (ATP1B3 and ATP1A1) or (ATP1B1 and ATP1A4) or (ATP1B2 and ATP1A3) or (ATP1B2 and ATP1A1) or (ATP1B2 and ATP1A2) or (ATP1B1 and ATP1A1) or (ATP1B4 and ATP1A1) or (ATP1A4 and ATP1B4) or (ATP1B1 and ATP1A2)

23. Glutamate transport via Na, H symport and K antiport (GLUt6)
   potassium [cytosol] + L-Glutamate [extracellular space] + H+ [extracellular space] + 3 Sodium [extracellular space] → L-Glutamate [cytosol] + H+ [cytosol] + 3 Sodium [cytosol] + potassium [extracellular space]
   Genes: SLC1A1 or SLC1A2 or SLC1A3 or SLC1A6 or SLC1A7

24. L-glutamate secretion via secretory vesicle (ATP driven) (GLUVESSEC), EC 3.6.3.21
   ATP [cytosol] + L-Glutamate [cytosol] + H2O [cytosol] → ADP [cytosol] + H+ [cytosol] + Phosphate [cytosol] + L-Glutamate [extracellular space]
   Genes: SLC17A6 or SLC17A7 or SLC17A8

25. o2 transport (diffusion) (O2t)
   O2 [extracellular space] ⇌ O2 [cytosol]

26. L-phenylalanine transport in via sodium symport (PHEt4)
   Sodium [extracellular space] + L-Phenylalanine [extracellular space] → Sodium [cytosol] + L-Phenylalanine [cytosol]
   Genes: SLC6A14 or SLC38A4 or SLC38A2 or SLC38A1 or SLC7A1 or SLC7A2 or SLC7A3

27. phosphate mitochondrial transport via proton symport (PIt2m_2)
   2 H+ [cytosol] + Phosphate [cytosol] ⇌ 2 H+ [mitochondrion] + Phosphate [mitochondrion]

28. phosphate transport in/out via Na+ symporter (PIt8)
   1.5 Sodium [extracellular space] + Phosphate [extracellular space] ⇌ 1.5 Sodium [cytosol] + Phosphate [cytosol]
   Genes: SLC20A1 or SLC20A2

29. L-proline reversible transport via proton symport (PROt2r)
   H+ [extracellular space] + L-Proline [extracellular space] ⇌ H+ [cytosol] + L-Proline [cytosol]
   Genes: SLC36A1

30. Na+/Proline-L symporter (PROt4)
   Sodium [extracellular space] + L-Proline [extracellular space] → Sodium [cytosol] + L-Proline [cytosol]
   Genes: SLC38A4 or SLC38A2 or SLC38A1

31. L-serine via sodium symport (SERt4)
   Sodium [extracellular space] + L-Serine [extracellular space] ⇌ Sodium [cytosol] + L-Serine [cytosol]
   Genes: SLC6A14 or SLC38A4 or SLC38A2 or SLC38A1

32. L-threonine  via sodium symport (THRt4)
   Sodium [extracellular space] + L-Threonine [extracellular space] → Sodium [cytosol] + L-Threonine [cytosol]
   Genes: SLC6A14 or SLC38A2 or SLC38A1

33. L-tryptophan transport in via sodium symport (TRPt4)
   Sodium [extracellular space] + L-Tryptophan [extracellular space] → Sodium [cytosol] + L-Tryptophan [cytosol]
   Genes: SLC6A14

34. L-tyrosine transport in via sodium symport (TYRt4)
   Sodium [extracellular space] + L-Tyrosine [extracellular space] → Sodium [cytosol] + L-Tyrosine [cytosol]
   Genes: SLC6A14

35. Urea transport via facilitate diffusion (UREAt)
   Urea [extracellular space] ⇌ Urea [cytosol]
   Genes: SLC14A1 or SLC14A2 or SLC5A5 or SLC5A1

36. L-valine transport in via sodium symport (VALt4)
   Sodium [extracellular space] + L-Valine [extracellular space] → Sodium [cytosol] + L-Valine [cytosol]
   Genes: SLC6A14

37. chloride transport via bicarbonate countertransport (2:1) (CLHCO3tex2)
   Bicarbonate [cytosol] + 2 Chloride [extracellular space] → 2 Chloride [cytosol] + Bicarbonate [extracellular space]
   Genes: SLC26A6 or SLC26A6 or SLC26A6

38. bicarbonate transport (Na/HCO3 cotransport) (HCO3_NAt)
   Bicarbonate [extracellular space] + Sodium [extracellular space] ⇌ Bicarbonate [cytosol] + Sodium [cytosol]
   Genes: SLC4A7

Genes: SLC36A1, SLC6A14, SLC38A4, SLC38A2, SLC38A1, SLC1A1, SLC1A2, SLC1A3, SLC1A6, SLC1A7, SLC5A7, SLC13A2, SLC26A6, SLC17A6, SLC17A7, SLC17A8, SLC5A1, SLC4A7, SLC12A5, SLC12A4, SLC12A6, SLC12A7, SLC16A1, SLC16A7, SLC16A8, SLC16A3, SLC3A2, SLC7A1, SLC7A2, SLC7A3, SLC22A5, SLC5A3, SLC5A5, SLC9A2, SLC9A3, SLC9A4, SLC9A5, SLC9A1, SLC12A1, SLC12A2, ATP1B1, ATP1A3, ATP1A2, ATP1B4, ATP1B3, ATP1A1, ATP1A4, ATP1B2, SLC20A1, SLC20A2, SLC14A1, SLC14A2